AGORA2 Escherichia coli KTE103: Transport, periplasmatic (part 4 of 6)
Organism: Escherichia coli KTE103
1157 reactions.

577. glycine betaine diffusion extracellular to periplasm (GLYBtex)
   glycine betaine [extracellular space] <=> glycine betaine [periplasm]

578. Glycine betaine transport via ABC system, periplasmatic (GLYBabcpp)
   ATP [cytosol] + glycine betaine [periplasm] + H2O [cytosol] => ADP [cytosol] + glycine betaine [cytosol] + H+ [cytosol] + phosphate [cytosol]

579. Glycine betaine transport via proton symport, reversible, periplasmatic (GLYBt2rpp)
   glycine betaine [periplasm] + H+ [periplasm] <=> glycine betaine [cytosol] + H+ [cytosol]

580. Glycerol 3-phosphate diffusion extracellular to periplasm (GLYC3Ptex)
   Glycerol 3-phosphate [extracellular space] <=> Glycerol 3-phosphate [periplasm]

581. sn-Glycerol 3-phosphate transport via ABC system, periplasmatic (GLYC3Pabcpp), EC 3.6.3.20
   ATP [cytosol] + Glycerol 3-phosphate [periplasm] + H2O [cytosol] => ADP [cytosol] + Glycerol 3-phosphate [cytosol] + H+ [cytosol] + phosphate [cytosol]

582. glycerol-3-phosphate transport in via proton symport irreversible, periplasmatic (GLYC3Ptipp)
   Glycerol 3-phosphate [periplasm] + H+ [periplasm] => Glycerol 3-phosphate [cytosol] + H+ [cytosol]

583. glycolate diffusion extracellular to periplasm (GLYCLTtex)
   glycolate [extracellular space] <=> glycolate [periplasm]

584. glycolate transport via proton symport, reversible, periplasmatic (GLYCLTt2rpp)
   glycolate [periplasm] + H+ [periplasm] <=> glycolate [cytosol] + H+ [cytosol]

585. Gly-Cys diffusion extracellular to periplasm (GLYCYStex)
   Gly-Cys [extracellular space] <=> Gly-Cys [periplasm]

586. Gly-Cys ABC transporter, periplasmatic (GLYCYSabcpp)
   ATP [cytosol] + Gly-Cys [periplasm] + H2O [cytosol] => ADP [cytosol] + Gly-Cys [cytosol] + H+ [cytosol] + phosphate [cytosol]

587. Glycerol diffusion extracellular to periplasm (GLYCtex)
   Glycerol [extracellular space] <=> Glycerol [periplasm]

588. Glycerol Transport via Channel, periplasmatic (GLYCtpp)
   Glycerol [cytosol] <=> Glycerol [periplasm]

589. Glycyl-L-glutamine diffusion extracellular to periplasm (GLYGLNtex)
   Glycyl-L-glutamine [extracellular space] <=> Glycyl-L-glutamine [periplasm]

590. Glycyl-L-glutamine transport via ABC system, periplasmatic (GLYGLNabcpp)
   ATP [cytosol] + Glycyl-L-glutamine [periplasm] + H2O [cytosol] => ADP [cytosol] + Glycyl-L-glutamine [cytosol] + H+ [cytosol] + phosphate [cytosol]

591. Glycyl-L-glutamate diffusion extracellular to periplasm (GLYGLUtex)
   Glycyl-L-glutamate [extracellular space] <=> Glycyl-L-glutamate [periplasm]

592. Glycyl-L-glutamate transport via ABC system, periplasmatic (GLYGLUabcpp)
   ATP [cytosol] + Glycyl-L-glutamate [periplasm] + H2O [cytosol] => ADP [cytosol] + Glycyl-L-glutamate [cytosol] + H+ [cytosol] + phosphate [cytosol]

593. Glycylleucine diffusion extracellular to periplasm (GLYLEUtex)
   Glycylleucine [extracellular space] <=> Glycylleucine [periplasm]

594. Transport of Glycylleucine by the Apical Pept1 Amino Acid Transporters, periplasmatic (GLYLEUPEPT1tcpp)
   Glycylleucine [periplasm] + H+ [periplasm] => Glycylleucine [cytosol] + H+ [cytosol]

595. Glycyl-L-methionine diffusion extracellular to periplasm (GLYMETtex)
   Glycyl-L-methionine [extracellular space] <=> Glycyl-L-methionine [periplasm]

596. Glycyl-L-methionine transport via ABC system, periplasmatic (GLYMETabcpp)
   ATP [cytosol] + Glycyl-L-methionine [periplasm] + H2O [cytosol] => ADP [cytosol] + Glycyl-L-methionine [cytosol] + H+ [cytosol] + phosphate [cytosol]

597. Glycylphenylalanine diffusion extracellular to periplasm (GLYPHEtex)
   Glycylphenylalanine [extracellular space] <=> Glycylphenylalanine [periplasm]

598. Glycyl-L-phenylalanine transport via ABC system, periplasmatic (GLYPHEabcpp)
   ATP [cytosol] + Glycylphenylalanine [periplasm] + H2O [cytosol] => ADP [cytosol] + Glycylphenylalanine [cytosol] + H+ [cytosol] + phosphate [cytosol]

599. Glycylproline diffusion extracellular to periplasm (GLYPROtex)
   Glycylproline [extracellular space] <=> Glycylproline [periplasm]

600. Glycyl-L-proline transport via ABC system, periplasmatic (GLYPROabcpp)
   ATP [cytosol] + Glycylproline [periplasm] + H2O [cytosol] => ADP [cytosol] + Glycylproline [cytosol] + H+ [cytosol] + phosphate [cytosol]

601. Glycyl-L-tyrosine diffusion extracellular to periplasm (GLYTYRtex)
   Glycyl-L-tyrosine [extracellular space] <=> Glycyl-L-tyrosine [periplasm]

602. Glycyl-L-tyrosine transport via ABC system, periplasmatic (GLYTYRabcpp)
   ATP [cytosol] + Glycyl-L-tyrosine [periplasm] + H2O [cytosol] => ADP [cytosol] + Glycyl-L-tyrosine [cytosol] + H+ [cytosol] + phosphate [cytosol]

603. Glycine diffusion extracellular to periplasm (GLYtex)
   Glycine [extracellular space] <=> Glycine [periplasm]

604. Glycine Reversible Transport via Proton Symport, periplasmatic (GLYt2rpp)
   Glycine [periplasm] + H+ [periplasm] <=> Glycine [cytosol] + H+ [cytosol]

605. Gemfibrozil 1-O-Beta-Glucuronide diffusion extracellular to periplasm (GMFL_GLCtex)
   Gemfibrozil 1-O-Beta-Glucuronide [extracellular space] <=> Gemfibrozil 1-O-Beta-Glucuronide [periplasm]

606. Glucuronate transport in via proton symport Gemfibrozil 1-O-Beta-Glucuronide, periplasmatic (GMFL_GLCt2pp)
   Gemfibrozil 1-O-Beta-Glucuronide [periplasm] + H+ [periplasm] => Gemfibrozil 1-O-Beta-Glucuronide [cytosol] + H+ [cytosol]

607. M3 Glucuronide diffusion extracellular to periplasm (GMFL_MIII_GLCtex)
   M3 Glucuronide [extracellular space] <=> M3 Glucuronide [periplasm]

608. Glucuronate transport in via proton symport M3 Glucuronide, periplasmatic (GMFL_MIII_GLCt2pp)
   M3 Glucuronide [periplasm] + H+ [periplasm] => M3 Glucuronide [cytosol] + H+ [cytosol]

609. beta-glucuronidase reaction product export Gemfibrozil M3 (Benzoic Acid Metabolite), periplasmatic (GMFL_MIIItepp)
   Gemfibrozil M3 (Benzoic Acid Metabolite) [cytosol] => Gemfibrozil M3 (Benzoic Acid Metabolite) [periplasm]

610. Gemfibrozil M3 (Benzoic Acid Metabolite) diffusion extracellular to periplasm (GMFL_MIIItex)
   Gemfibrozil M3 (Benzoic Acid Metabolite) [extracellular space] <=> Gemfibrozil M3 (Benzoic Acid Metabolite) [periplasm]

611. M2 Glucuronide diffusion extracellular to periplasm (GMFL_MII_GLCtex)
   M2 Glucuronide [extracellular space] <=> M2 Glucuronide [periplasm]

612. Glucuronate transport in via proton symport M2 Glucuronide, periplasmatic (GMFL_MII_GLCt2pp)
   M2 Glucuronide [periplasm] + H+ [periplasm] => M2 Glucuronide [cytosol] + H+ [cytosol]

613. beta-glucuronidase reaction product export Gemfibrozil M2 (Benzyl Alcohol Metabolite), periplasmatic (GMFL_MIItepp)
   Gemfibrozil M2 (Benzyl Alcohol Metabolite) [cytosol] => Gemfibrozil M2 (Benzyl Alcohol Metabolite) [periplasm]

614. Gemfibrozil M2 (Benzyl Alcohol Metabolite) diffusion extracellular to periplasm (GMFL_MIItex)
   Gemfibrozil M2 (Benzyl Alcohol Metabolite) [extracellular space] <=> Gemfibrozil M2 (Benzyl Alcohol Metabolite) [periplasm]

615. M1 Glucuronide diffusion extracellular to periplasm (GMFL_MI_GLCtex)
   M1 Glucuronide [extracellular space] <=> M1 Glucuronide [periplasm]

616. Glucuronate transport in via proton symport M1 Glucuronide, periplasmatic (GMFL_MI_GLCt2pp)
   M1 Glucuronide [periplasm] + H+ [periplasm] => M1 Glucuronide [cytosol] + H+ [cytosol]

617. beta-glucuronidase reaction product export Gemfibrozil M1 (4-Ring Hydroxylated Metabolite), periplasmatic (GMFL_MItepp)
   Gemfibrozil M1 (4-Ring Hydroxylated Metabolite) [cytosol] => Gemfibrozil M1 (4-Ring Hydroxylated Metabolite) [periplasm]

618. Gemfibrozil M1 (4-Ring Hydroxylated Metabolite) diffusion extracellular to periplasm (GMFL_MItex)
   Gemfibrozil M1 (4-Ring Hydroxylated Metabolite) [extracellular space] <=> Gemfibrozil M1 (4-Ring Hydroxylated Metabolite) [periplasm]

619. beta-glucuronidase reaction product export Gemfibrozil, periplasmatic (GMFLtepp)
   Gemfibrozil [cytosol] => Gemfibrozil [periplasm]

620. Gemfibrozil diffusion extracellular to periplasm (GMFLtex)
   Gemfibrozil [extracellular space] <=> Gemfibrozil [periplasm]

621. Guanosine diffusion extracellular to periplasm (GSNtex)
   Guanosine [extracellular space] <=> Guanosine [periplasm]

622. Guanosine Transport in via Proton Symport Reversible, periplasmatic (GSNt2rpp)
   Guanosine [periplasm] + H+ [periplasm] <=> Guanosine [cytosol] + H+ [cytosol]

623. glucuronide-thiomethyl-acetaminophen conjugate diffusion extracellular to periplasm (GTACMPtex)
   glucuronide-thiomethyl-acetaminophen conjugate [extracellular space] <=> glucuronide-thiomethyl-acetaminophen conjugate [periplasm]

624. Glucuronate transport in via proton symport glucuronide-thiomethyl-acetaminophen conjugate, periplasmatic (GTACMPt2pp)
   glucuronide-thiomethyl-acetaminophen conjugate [periplasm] + H+ [periplasm] => glucuronide-thiomethyl-acetaminophen conjugate [cytosol] + H+ [cytosol]

625. Water diffusion extracellular to periplasm (H2Otex)
   H2O [extracellular space] <=> H2O [periplasm]

626. H2O Transport via Diffusion, periplasmatic (H2Otpp)
   H2O [periplasm] <=> H2O [cytosol]

627. hydrogen transport, periplasmatic (H2tdpp)
   Hydrogen [cytosol] <=> Hydrogen [periplasm]

628. Hydrogen diffusion extracellular to periplasm (H2tex)
   Hydrogen [extracellular space] <=> Hydrogen [periplasm]

629. Hexadecanoate (n-C16:0) diffusion extracellular to periplasm (HDCAtex)
   Hexadecanoate (n-C16:0) [extracellular space] <=> Hexadecanoate (n-C16:0) [periplasm]

630. Hexadecanoate transport via proton symport, periplasmatic (HDCAt2pp)
   H+ [periplasm] + Hexadecanoate (n-C16:0) [periplasm] => H+ [cytosol] + Hexadecanoate (n-C16:0) [cytosol]

631. hexanesulfonate diffusion extracellular to periplasm (HEXStex)
   hexanesulfonate [extracellular space] <=> hexanesulfonate [periplasm]

632. hexanesulfonate transport via ABC system, periplasmatic (HEXSabcpp)
   ATP [cytosol] + H2O [cytosol] + hexanesulfonate [periplasm] => ADP [cytosol] + H+ [cytosol] + hexanesulfonate [cytosol] + phosphate [cytosol]

633. Mercury (Hg+2) ABC transporter, periplasmatic (HG2abcpp)
   ATP [cytosol] + H2O [cytosol] + Hg2+ [cytosol] => ADP [cytosol] + H+ [cytosol] + Hg2+ [periplasm] + phosphate [cytosol]

634. Hg2+ diffusion extracellular to periplasm (HG2tex)
   Hg2+ [extracellular space] <=> Hg2+ [periplasm]

635. L-histidine diffusion extracellular to periplasm (HIS_Ltex)
   L-histidine [extracellular space] <=> L-histidine [periplasm]

636. Transport of L-Histidine by Y+ Transporter, periplasmatic (HISCAT1pp)
   L-histidine [cytosol] <=> L-histidine [periplasm]

637. L-histidine transport via ABC system, periplasmatic (HISabcpp), EC 3.6.3.21
   ATP [cytosol] + H2O [cytosol] + L-histidine [periplasm] => ADP [cytosol] + H+ [cytosol] + L-histidine [cytosol] + phosphate [cytosol]

638. L histidine transport in via proton symport, periplasmatic (HISt2pp)
   H+ [periplasm] + L-histidine [periplasm] => H+ [cytosol] + L-histidine [cytosol]

639. Hesperetin 3,7-Diglucuronide diffusion extracellular to periplasm (HST_37_DIGLCtex)
   Hesperetin 3,7-Diglucuronide [extracellular space] <=> Hesperetin 3,7-Diglucuronide [periplasm]

640. Glucuronate transport in via proton symport Hesperetin 3 7-Diglucuronide, periplasmatic (HST_37_DIGLCt2pp)
   H+ [periplasm] + Hesperetin 3,7-Diglucuronide [periplasm] => H+ [cytosol] + Hesperetin 3,7-Diglucuronide [cytosol]

641. Hesperetin 3-O-Glucuronide 7-Sulfate diffusion extracellular to periplasm (HST_3GLC_7Stex)
   Hesperetin 3-O-Glucuronide 7-Sulfate [extracellular space] <=> Hesperetin 3-O-Glucuronide 7-Sulfate [periplasm]

642. Glucuronate transport in via proton symport Hesperetin 3-O-Glucuronide 7-Sulfate, periplasmatic (HST_3GLC_7St2pp)
   H+ [periplasm] + Hesperetin 3-O-Glucuronide 7-Sulfate [periplasm] => H+ [cytosol] + Hesperetin 3-O-Glucuronide 7-Sulfate [cytosol]

643. Hesperetin 3-O-Glucuronide (Aglycone Of Hesperidin) diffusion extracellular to periplasm (HST_3_GLCtex)
   Hesperetin 3-O-Glucuronide (Aglycone Of Hesperidin) [extracellular space] <=> Hesperetin 3-O-Glucuronide (Aglycone Of Hesperidin) [periplasm]

644. Glucuronate transport in via proton symport Hesperetin 3-O-Glucuronide (Aglycone Of Hesperidin), periplasmatic (HST_3_GLCt2pp)
   H+ [periplasm] + Hesperetin 3-O-Glucuronide (Aglycone Of Hesperidin) [periplasm] => H+ [cytosol] + Hesperetin 3-O-Glucuronide (Aglycone Of Hesperidin) [cytosol]

645. beta-glucuronidase reaction product export Hesperetin 3-O-Glucuronide (Aglycone Of Hesperidin), periplasmatic (HST_3_GLCtepp)
   Hesperetin 3-O-Glucuronide (Aglycone Of Hesperidin) [cytosol] => Hesperetin 3-O-Glucuronide (Aglycone Of Hesperidin) [periplasm]

646. beta-glucuronidase reaction product export Hesperetin 3-O-Sulfate, periplasmatic (HST_3_Stepp)
   Hesperetin 3-O-Sulfate [cytosol] => Hesperetin 3-O-Sulfate [periplasm]

647. Hesperetin 3-O-Sulfate diffusion extracellular to periplasm (HST_3_Stex)
   Hesperetin 3-O-Sulfate [extracellular space] <=> Hesperetin 3-O-Sulfate [periplasm]

648. Hesperetin 7-O-Glucuronide 3-Sulfate diffusion extracellular to periplasm (HST_7GLC_3Stex)
   Hesperetin 7-O-Glucuronide 3-Sulfate [extracellular space] <=> Hesperetin 7-O-Glucuronide 3-Sulfate [periplasm]

649. Glucuronate transport in via proton symport Hesperetin 7-O-Glucuronide 3-Sulfate, periplasmatic (HST_7GLC_3St2pp)
   H+ [periplasm] + Hesperetin 7-O-Glucuronide 3-Sulfate [periplasm] => H+ [cytosol] + Hesperetin 7-O-Glucuronide 3-Sulfate [cytosol]

650. Hesperetin 7-O-Glucuronide (Aglycone Of Hesperidin) diffusion extracellular to periplasm (HST_7_GLCtex)
   Hesperetin 7-O-Glucuronide (Aglycone Of Hesperidin) [extracellular space] <=> Hesperetin 7-O-Glucuronide (Aglycone Of Hesperidin) [periplasm]

651. Glucuronate transport in via proton symport Hesperetin 7-O-Glucuronide (Aglycone Of Hesperidin), periplasmatic (HST_7_GLCt2pp)
   H+ [periplasm] + Hesperetin 7-O-Glucuronide (Aglycone Of Hesperidin) [periplasm] => H+ [cytosol] + Hesperetin 7-O-Glucuronide (Aglycone Of Hesperidin) [cytosol]

652. beta-glucuronidase reaction product export Hesperetin 7-O-Glucuronide (Aglycone Of Hesperidin), periplasmatic (HST_7_GLCtepp)
   Hesperetin 7-O-Glucuronide (Aglycone Of Hesperidin) [cytosol] => Hesperetin 7-O-Glucuronide (Aglycone Of Hesperidin) [periplasm]

653. beta-glucuronidase reaction product export Hesperetin 7-O-Sulfate, periplasmatic (HST_7_Stepp)
   Hesperetin 7-O-Sulfate [cytosol] => Hesperetin 7-O-Sulfate [periplasm]

654. Hesperetin 7-O-Sulfate diffusion extracellular to periplasm (HST_7_Stex)
   Hesperetin 7-O-Sulfate [extracellular space] <=> Hesperetin 7-O-Sulfate [periplasm]

655. beta-glucuronidase reaction product export Hesperetin, periplasmatic (HSTtepp)
   Hesperetin [cytosol] => Hesperetin [periplasm]

656. Hesperetin diffusion extracellular to periplasm (HSTtex)
   Hesperetin [extracellular space] <=> Hesperetin [periplasm]

657. Hypoxanthine diffusion extracellular to periplasm (HXANtex)
   Hypoxanthine [extracellular space] <=> Hypoxanthine [periplasm]

658. Hypoxanthine transport irreversible, periplasmatic (HYXNtipp)
   Hypoxanthine [periplasm] => Hypoxanthine [cytosol]

659. proton diffusion extracellular to periplasm (Htex)
   H+ [extracellular space] <=> H+ [periplasm]

660. ibuprofen acyl glucuronide diffusion extracellular to periplasm (IBUPGLUCtex)
   ibuprofen acyl glucuronide [extracellular space] <=> ibuprofen acyl glucuronide [periplasm]

661. Glucuronate transport in via proton symport ibuprofen acyl glucuronide, periplasmatic (IBUPGLUCt2pp)
   H+ [periplasm] + ibuprofen acyl glucuronide [periplasm] => H+ [cytosol] + ibuprofen acyl glucuronide [cytosol]

662. beta-glucuronidase reaction product export ibuprofen-S, periplasmatic (IBUP_Stepp)
   ibuprofen-S [cytosol] => ibuprofen-S [periplasm]

663. ibuprofen-S diffusion extracellular to periplasm (IBUP_Stex)
   ibuprofen-S [extracellular space] <=> ibuprofen-S [periplasm]

664. L-Idonate diffusion extracellular to periplasm (IDON_Ltex)
   L-Idonate [extracellular space] <=> L-Idonate [periplasm]

665. L-idonate transport via proton symport, reversible, periplasmatic (IDONt2rpp), EC 3.6.3
   H+ [periplasm] + L-Idonate [periplasm] <=> H+ [cytosol] + L-Idonate [cytosol]

666. L-isoleucine diffusion extracellular to periplasm (ILE_Ltex)
   L-isoleucine [extracellular space] <=> L-isoleucine [periplasm]

667. L-isoleucine transport via ABC system, periplasmatic (ILEabcpp)
   ATP [cytosol] + H2O [cytosol] + L-isoleucine [periplasm] => ADP [cytosol] + H+ [cytosol] + L-isoleucine [cytosol] + phosphate [cytosol]

668. L-isoleucine reversible transport via proton symport, periplasmatic (ILEt2rpp)
   H+ [periplasm] + L-isoleucine [periplasm] <=> H+ [cytosol] + L-isoleucine [cytosol]

669. Indomethacin Glucuronide diffusion extracellular to periplasm (IMN_GLCtex)
   Indomethacin Glucuronide [extracellular space] <=> Indomethacin Glucuronide [periplasm]

670. Glucuronate transport in via proton symport Indomethacin Glucuronide, periplasmatic (IMN_GLCt2pp)
   H+ [periplasm] + Indomethacin Glucuronide [periplasm] => H+ [cytosol] + Indomethacin Glucuronide [cytosol]

671. beta-glucuronidase reaction product export Indomethacin, periplasmatic (IMNtepp)
   Indomethacin [cytosol] => Indomethacin [periplasm]

672. Indomethacin diffusion extracellular to periplasm (IMNtex)
   Indomethacin [extracellular space] <=> Indomethacin [periplasm]

673. indole-3-acetate diffusion extracellular to periplasm (IND3ACtex)
   indole-3-acetate [extracellular space] <=> indole-3-acetate [periplasm]

674. Indole-3-acetate transport in via proton symport reversible, periplasmatic (IND3ACt2rpp)
   H+ [periplasm] + indole-3-acetate [periplasm] <=> H+ [cytosol] + indole-3-acetate [cytosol]

675. Indole diffusion extracellular to periplasm (INDOLEtex)
   Indole [extracellular space] <=> Indole [periplasm]

676. Indole transport via proton symport, reversible, periplasmatic (INDOLEt2rpp)
   H+ [periplasm] + Indole [periplasm] <=> H+ [cytosol] + Indole [cytosol]

677. Inosine diffusion extracellular to periplasm (INStex)
   Inosine [extracellular space] <=> Inosine [periplasm]

678. Inosine Transport in via Proton Symport, Reversible, periplasmatic (INSt2pp)
   H+ [periplasm] + Inosine [periplasm] <=> H+ [cytosol] + Inosine [cytosol]

679. Indanyl Glucuronide M1 diffusion extracellular to periplasm (INV_M1tex)
   Indanyl Glucuronide M1 [extracellular space] <=> Indanyl Glucuronide M1 [periplasm]

680. Glucuronate transport in via proton symport Indanyl Glucuronide M1, periplasmatic (INV_M1t2pp)
   H+ [periplasm] + Indanyl Glucuronide M1 [periplasm] => H+ [cytosol] + Indanyl Glucuronide M1 [cytosol]

681. beta-glucuronidase reaction product export Indinavir, periplasmatic (INVtepp)
   Indinavir [cytosol] => Indinavir [periplasm]

682. Indinavir diffusion extracellular to periplasm (INVtex)
   Indinavir [extracellular space] <=> Indinavir [periplasm]

683. Isethionic acid diffusion extracellular to periplasm (ISETACtex)
   Isethionic acid [extracellular space] <=> Isethionic acid [periplasm]

684. isethionate transport via ABC system, periplasmatic (ISETACabcpp)
   ATP [cytosol] + H2O [cytosol] + Isethionic acid [periplasm] => ADP [cytosol] + H+ [cytosol] + Isethionic acid [cytosol] + phosphate [cytosol]

685. Isoniazid diffusion extracellular to periplasm (ISNZDtex)
   Isoniazid [extracellular space] <=> Isoniazid [periplasm]

686. Isoniazid permease, periplasmatic (ISNZDppp)
   Isoniazid [periplasm] <=> Isoniazid [cytosol]

687. Isosorbide 5-Mononitrate 2-Beta-D-Glucuronide diffusion extracellular to periplasm (ISOSORBIDE_5MN_GLCtex)
   Isosorbide 5-Mononitrate 2-Beta-D-Glucuronide [extracellular space] <=> Isosorbide 5-Mononitrate 2-Beta-D-Glucuronide [periplasm]

688. Glucuronate transport in via proton symport Isosorbide 5-Mononitrate 2-Beta-D-Glucuronide, periplasmatic (ISOSORBIDE_5MN_GLCt2pp)
   H+ [periplasm] + Isosorbide 5-Mononitrate 2-Beta-D-Glucuronide [periplasm] => H+ [cytosol] + Isosorbide 5-Mononitrate 2-Beta-D-Glucuronide [cytosol]

689. beta-glucuronidase reaction product export Isosorbide 5-Mononitrate, periplasmatic (ISOSORBIDE_5MNtepp)
   Isosorbide 5-Mononitrate [cytosol] => Isosorbide 5-Mononitrate [periplasm]

690. Isosorbide 5-Mononitrate  diffusion extracellular to periplasm (ISOSORBIDE_5MNtex)
   Isosorbide 5-Mononitrate [extracellular space] <=> Isosorbide 5-Mononitrate [periplasm]

691. Ketoprofen Glucuronide diffusion extracellular to periplasm (KPROFEN_GLCtex)
   Ketoprofen Glucuronide [extracellular space] <=> Ketoprofen Glucuronide [periplasm]

692. Glucuronate transport in via proton symport Ketoprofen Glucuronide, periplasmatic (KPROFEN_GLCt2pp)
   H+ [periplasm] + Ketoprofen Glucuronide [periplasm] => H+ [cytosol] + Ketoprofen Glucuronide [cytosol]

693. beta-glucuronidase reaction product export Ketoprofen (2-(3-Benzoylphenyl)Propionic Acid), periplasmatic (KPROFENtepp)
   Ketoprofen (2-(3-Benzoylphenyl)Propionic Acid) [cytosol] => Ketoprofen (2-(3-Benzoylphenyl)Propionic Acid) [periplasm]

694. Ketoprofen (2-(3-Benzoylphenyl)Propionic Acid) diffusion extracellular to periplasm (KPROFENtex)
   Ketoprofen (2-(3-Benzoylphenyl)Propionic Acid) [extracellular space] <=> Ketoprofen (2-(3-Benzoylphenyl)Propionic Acid) [periplasm]

695. potassium diffusion extracellular to periplasm (Ktex)
   potassium [extracellular space] <=> potassium [periplasm]

696. potassium transport via uniport reversible (facilitated diffusion), periplasmatic (Kt1rpp)
   potassium [periplasm] <=> potassium [cytosol]

697. potassium proton antiporter irreversible, periplasmatic (Kt3pp)
   H+ [periplasm] + potassium [cytosol] => H+ [cytosol] + potassium [periplasm]

698. Lactulose diffusion extracellular to periplasm (LACTLtex)
   Lactulose [extracellular space] <=> Lactulose [periplasm]

699. Lactulose transport via proton symport, periplasmatic (LACTLtpp)
   H+ [periplasm] + Lactulose [periplasm] <=> H+ [cytosol] + Lactulose [cytosol]

700. D-lactate diffusion extracellular to periplasm (LAC_Dtex)
   D-lactate [extracellular space] <=> D-lactate [periplasm]

701. D-Lactate Transport via Proton Symport, periplasmatic (D_LACt2pp)
   H+ [periplasm] + D-lactate [periplasm] <=> H+ [cytosol] + D-lactate [cytosol]

702. L-lactate diffusion extracellular to periplasm (LAC_Ltex)
   L-lactate [extracellular space] <=> L-lactate [periplasm]

703. L-Lactate Reversible Transport via Proton Symport, periplasmatic (L_LACt2rpp)
   H+ [periplasm] + L-lactate [periplasm] <=> H+ [cytosol] + L-lactate [cytosol]

704. Lactose diffusion extracellular to periplasm (LCTStex)
   Lactose [extracellular space] <=> Lactose [periplasm]

705. lactose transport via ABC system (import), periplasmatic (LCTSabcpp)
   ATP [cytosol] + H2O [cytosol] + Lactose [periplasm] => ADP [cytosol] + H+ [cytosol] + Lactose [cytosol] + phosphate [cytosol]

706. Lactose transport via proton symport, periplasmatic (LCTStpp)
   H+ [periplasm] + Lactose [periplasm] <=> H+ [cytosol] + Lactose [cytosol]

707. L-cysteate(1-) diffusion extracellular to periplasm (LCYSTtex)
   L-cysteate(1-) [extracellular space] <=> L-cysteate(1-) [periplasm]

708. L-cysteate transport via ABC system, periplasmatic (LCYSTabcpp)
   L-cysteate(1-) [periplasm] + ATP [cytosol] + H2O [cytosol] => L-cysteate(1-) [cytosol] + ADP [cytosol] + H+ [cytosol] + phosphate [cytosol]

709. L-leucine diffusion extracellular to periplasm (LEU_Ltex)
   L-leucine [extracellular space] <=> L-leucine [periplasm]

710. L-leucine transport via ABC system, periplasmatic (LEUabcpp)
   ATP [cytosol] + H2O [cytosol] + L-leucine [periplasm] => ADP [cytosol] + H+ [cytosol] + L-leucine [cytosol] + phosphate [cytosol]

711. L-leucine reversible transport via proton symport, periplasmatic (LEUt2rpp)
   H+ [periplasm] + L-leucine [periplasm] <=> H+ [cytosol] + L-leucine [cytosol]

712. beta-glucuronidase reaction product export Losartan-E3174/ losartan-M6, periplasmatic (LST4EXPtepp)
   Losartan-E3174/ losartan-M6 [cytosol] => Losartan-E3174/ losartan-M6 [periplasm]

713. Losartan-E3174/ losartan-M6 diffusion extracellular to periplasm (LST4EXPtex)
   Losartan-E3174/ losartan-M6 [extracellular space] <=> Losartan-E3174/ losartan-M6 [periplasm]

714. Losartan-N1-glucuronide diffusion extracellular to periplasm (LSTN1GLUCtex)
   Losartan-N1-glucuronide [extracellular space] <=> Losartan-N1-glucuronide [periplasm]

715. Glucuronate transport in via proton symport Losartan-N1-glucuronide, periplasmatic (LSTN1GLUCt2pp)
   H+ [periplasm] + Losartan-N1-glucuronide [periplasm] => H+ [cytosol] + Losartan-N1-glucuronide [cytosol]

716. Losartan-M4 (glucuronide derivative) diffusion extracellular to periplasm (LSTNM4tex)
   Losartan-M4 (glucuronide derivative) [extracellular space] <=> Losartan-M4 (glucuronide derivative) [periplasm]

717. Glucuronate transport in via proton symport Losartan-M4 (glucuronide derivative), periplasmatic (LSTNM4t2pp)
   H+ [periplasm] + Losartan-M4 (glucuronide derivative) [periplasm] => H+ [cytosol] + Losartan-M4 (glucuronide derivative) [cytosol]

718. Losartan-N2-glucuronide / Losartan-M7 diffusion extracellular to periplasm (LSTNM7tex)
   Losartan-N2-glucuronide / Losartan-M7 [extracellular space] <=> Losartan-N2-glucuronide / Losartan-M7 [periplasm]

719. Glucuronate transport in via proton symport Losartan-N2-glucuronide / Losartan-M7, periplasmatic (LSTNM7t2pp)
   H+ [periplasm] + Losartan-N2-glucuronide / Losartan-M7 [periplasm] => H+ [cytosol] + Losartan-N2-glucuronide / Losartan-M7 [cytosol]

720. beta-glucuronidase reaction product export Losartan, periplasmatic (LSTNtepp)
   Losartan [cytosol] => Losartan [periplasm]

721. Losartan diffusion extracellular to periplasm (LSTNtex)
   Losartan [extracellular space] <=> Losartan [periplasm]

722. Glycodeoxycholic Acid diffusion extracellular to periplasm (M01989tex)
   Glycodeoxycholic Acid [extracellular space] <=> Glycodeoxycholic Acid [periplasm]

723. Maltohexaose diffusion extracellular to periplasm (MALTHXtex)
   Maltohexaose [extracellular space] <=> Maltohexaose [periplasm]

724. maltohexaose transport via ABC system, periplasmatic (MALTHXabcpp)
   ATP [cytosol] + H2O [cytosol] + Maltohexaose [periplasm] => ADP [cytosol] + H+ [cytosol] + Maltohexaose [cytosol] + phosphate [cytosol]

725. maltotriose diffusion extracellular to periplasm (MALTTRtex)
   maltotriose [extracellular space] <=> maltotriose [periplasm]

726. Maltotriose transport via ABC system, periplasmatic (MALTTRabcpp), EC 3.6.3
   ATP [cytosol] + H2O [cytosol] + maltotriose [periplasm] => ADP [cytosol] + H+ [cytosol] + maltotriose [cytosol] + phosphate [cytosol]

727. Maltose diffusion extracellular to periplasm (MALTtex)
   Maltose [extracellular space] <=> Maltose [periplasm]

728. maltose transport via ABC system, periplasmatic (MALTabcpp), EC 3.6.3.19
   ATP [cytosol] + H2O [cytosol] + Maltose [periplasm] => ADP [cytosol] + H+ [cytosol] + Maltose [cytosol] + phosphate [cytosol]

729. maltose transport via PEP:Pyr PTS, periplasmatic (MALTptspp)
   Maltose [periplasm] + Phosphoenolpyruvate [cytosol] => Maltose 6-phosphate [cytosol] + Pyruvate [cytosol]

730. (S)-malate(2-) diffusion extracellular to periplasm (MAL_Ltex)
   L-malate [extracellular space] <=> L-malate [periplasm]

731. Malate transport via proton symport (2 H), periplasmatic (MALt2_2pp)
   2 H+ [periplasm] + L-malate [periplasm] => 2 H+ [cytosol] + L-malate [cytosol]

732. L-malate reversible transport via proton symport, periplasmatic (MALt2rpp)
   H+ [periplasm] + L-malate [periplasm] <=> H+ [cytosol] + L-malate [cytosol]

733. D-Mannose 6-phosphate diffusion extracellular to periplasm (MAN6Ptex)
   D-Mannose 6-phosphate [extracellular space] <=> D-Mannose 6-phosphate [periplasm]

734. Mannose-6-phosphate transport via phosphate antiport, periplasmatic (MAN6Pt6_2pp)
   D-Mannose 6-phosphate [periplasm] + 2 phosphate [cytosol] => D-Mannose 6-phosphate [cytosol] + 2 phosphate [periplasm]

735. mannotriose (beta-1,4) diffusion extracellular to periplasm (MANTRtex)
   mannotriose (beta-1,4) [extracellular space] <=> mannotriose (beta-1,4) [periplasm]

736. mannotriose transport via ABC transporter, periplasmatic (MANTRabcpp)
   ATP [cytosol] + H2O [cytosol] + mannotriose (beta-1,4) [periplasm] => ADP [cytosol] + H+ [cytosol] + mannotriose (beta-1,4) [cytosol] + phosphate [cytosol]

737. D-Mannose diffusion extracellular to periplasm (MANtex)
   D-Mannose [extracellular space] <=> D-Mannose [periplasm]

738. mannose transport via ABC transporter, periplasmatic (MANabcpp)
   ATP [cytosol] + H2O [cytosol] + D-Mannose [periplasm] => ADP [cytosol] + H+ [cytosol] + D-Mannose [cytosol] + phosphate [cytosol]

739. D-mannose transport via PEP:Pyr PTS, periplasmatic (MANptspp)
   D-Mannose [periplasm] + Phosphoenolpyruvate [cytosol] => D-Mannose 6-phosphate [cytosol] + Pyruvate [cytosol]

740. Midazolam-Glucuronide diffusion extracellular to periplasm (MDZGLCtex)
   Midazolam-Glucuronide [extracellular space] <=> Midazolam-Glucuronide [periplasm]

741. Glucuronate transport in via proton symport Midazolam-glucuronide, periplasmatic (MDZGLCt2pp)
   H+ [periplasm] + Midazolam-Glucuronide [periplasm] => H+ [cytosol] + Midazolam-Glucuronide [cytosol]

742. Midazolam Glucuronide diffusion extracellular to periplasm (MDZ_GLCtex)
   Midazolam Glucuronide [extracellular space] <=> Midazolam Glucuronide [periplasm]

743. Glucuronate transport in via proton symport Midazolam Glucuronide, periplasmatic (MDZ_GLCt2pp)
   H+ [periplasm] + Midazolam Glucuronide [periplasm] => H+ [cytosol] + Midazolam Glucuronide [cytosol]

744. beta-glucuronidase reaction product export Midazolam, periplasmatic (MDZtepp)
   Midazolam [cytosol] => Midazolam [periplasm]

745. Midazolam diffusion extracellular to periplasm (MDZtex)
   Midazolam [extracellular space] <=> Midazolam [periplasm]

746. Melibiose diffusion extracellular to periplasm (MELIBtex)
   Melibiose [extracellular space] <=> Melibiose [periplasm]

747. Melibiose transport in via symport, reversible, periplasmatic (MELIBt2rpp)
   H+ [periplasm] + Melibiose [periplasm] <=> H+ [cytosol] + Melibiose [cytosol]

748. methanol diffusion extracellular to periplasm (MEOHtex)
   methanol [extracellular space] <=> methanol [periplasm]

749. Methanol Diffusion, periplasmatic (MEOHt2pp)
   methanol [periplasm] <=> methanol [cytosol]

750. L-methionyl-L-alanine diffusion extracellular to periplasm (METALAtex)
   L-methionyl-L-alanine [extracellular space] <=> L-methionyl-L-alanine [periplasm]

751. L-methionyl-L-alanine transport via ABC system, periplasmatic (METALAabcpp)
   ATP [cytosol] + H2O [cytosol] + L-methionyl-L-alanine [periplasm] => ADP [cytosol] + H+ [cytosol] + L-methionyl-L-alanine [cytosol] + phosphate [cytosol]

752. L-methionine-R-sulfoxide diffusion extracellular to periplasm (METSOX_R_Ltex)
   L-methionine-R-sulfoxide [extracellular space] <=> L-methionine-R-sulfoxide [periplasm]

753. L-methionine R-oxide transport via ABC system, periplasmatic (METSOX2abcpp)
   ATP [cytosol] + H2O [cytosol] + L-methionine-R-sulfoxide [periplasm] => ADP [cytosol] + H+ [cytosol] + L-methionine-R-sulfoxide [cytosol] + phosphate [cytosol]

754. L-Methionine Sulfoxide diffusion extracellular to periplasm (METSOX_S_Ltex)
   L-Methionine Sulfoxide [extracellular space] <=> L-Methionine Sulfoxide [periplasm]

755. L-methionine S-oxide transport via ABC system, periplasmatic (METSOX1abcpp)
   ATP [cytosol] + H2O [cytosol] + L-Methionine Sulfoxide [periplasm] => ADP [cytosol] + H+ [cytosol] + L-Methionine Sulfoxide [cytosol] + phosphate [cytosol]

756. D-Methionine diffusion extracellular to periplasm (MET_Dtex)
   D-Methionine [extracellular space] <=> D-Methionine [periplasm]

757. D-methionine transport via ABC system, periplasmatic (METDabcpp)
   ATP [cytosol] + H2O [cytosol] + D-Methionine [periplasm] => ADP [cytosol] + H+ [cytosol] + D-Methionine [cytosol] + phosphate [cytosol]

758. L-methionine diffusion extracellular to periplasm (MET_Ltex)
   L-methionine [extracellular space] <=> L-methionine [periplasm]

759. L-methionine transport via ABC system, periplasmatic (METabcpp)
   ATP [cytosol] + H2O [cytosol] + L-methionine [periplasm] => ADP [cytosol] + H+ [cytosol] + L-methionine [cytosol] + phosphate [cytosol]

760. magnesium diffusion extracellular to periplasm (MG2tex)
   magnesium [extracellular space] <=> magnesium [periplasm]

761. magnesium transport via ABC system, periplasmatic (MG2abcpp)
   ATP [cytosol] + H2O [cytosol] + magnesium [periplasm] => ADP [cytosol] + H+ [cytosol] + magnesium [cytosol] + phosphate [cytosol]

762. magnesium transport in/out via permease (no H+), periplasmatic (MGt5pp)
   magnesium [cytosol] <=> magnesium [periplasm]

763. Misonidazole Glucuronide diffusion extracellular to periplasm (MISO_GLCtex)
   Misonidazole Glucuronide [extracellular space] <=> Misonidazole Glucuronide [periplasm]

764. Glucuronate transport in via proton symport Misonidazole Glucuronide, periplasmatic (MISO_GLCt2pp)
   H+ [periplasm] + Misonidazole Glucuronide [periplasm] => H+ [cytosol] + Misonidazole Glucuronide [cytosol]

765. beta-glucuronidase reaction product export Misonidazole, periplasmatic (MISOtepp)
   Misonidazole [cytosol] => Misonidazole [periplasm]

766. Misonidazole diffusion extracellular to periplasm (MISOtex)
   Misonidazole [extracellular space] <=> Misonidazole [periplasm]

767. Menaquinone Secretion/ Uptake (Menaquinone 8), periplasmatic (MK8tpp)
   Menaquinone 8 [cytosol] <=> Menaquinone 8 [periplasm]

768. Menaquinone 8 diffusion extracellular to periplasm (MQN8tex)
   Menaquinone 8 [extracellular space] <=> Menaquinone 8 [periplasm]

769. Mn2+ diffusion extracellular to periplasm (MN2tex)
   Mn2+ [extracellular space] <=> Mn2+ [periplasm]

770. manganese transport in via proton symport, periplasmatic (MNt2pp)
   H+ [periplasm] + Mn2+ [periplasm] => H+ [cytosol] + Mn2+ [cytosol]

771. D-Mannitol diffusion extracellular to periplasm (MNLtex)
   D-Mannitol [extracellular space] <=> D-Mannitol [periplasm]

772. mannitol transport via PEP:Pyr PTS, periplasmatic (MNLptspp)
   D-Mannitol [periplasm] + Phosphoenolpyruvate [cytosol] => D-Mannitol 1-phosphate [cytosol] + Pyruvate [cytosol]